A KEGG organism pathway
Organism: Curtobacterium sp. TXMA1 (Prokaryotes > Bacteria > Actinomycetota > Curtobacterium)
The steps and any description are KEGG's general ones. This genome's genes are matched to them by orthology.
Only part of this genome's gene assignments is listed here.

## Interactions and regulation (reference wiring, genes placed by orthology)
- Potassium cation activates LCG91_15500 [kdpD].

## Genes
- cydB (LCG91_06515): cytochrome bd ubiquinol oxidase subunit II [K00426; EC 7.1.1.7]
- LCG91_07900: glycoside hydrolase family 6 protein [K01179; EC 3.2.1.4]
- kdpA (LCG91_15515): potassium-transporting ATPase potassium-binding subunit [K01546]
- kdpB (LCG91_15510): potassium-transporting ATPase ATP-binding subunit [K01547; EC 7.2.2.6]
- kdpC (LCG91_15505): potassium-transporting ATPase KdpC subunit [K01548]
- wecB (LCG91_00750): UDP-N-acetylglucosamine 2-epimerase (non-hydrolysing) [K01791; EC 5.1.3.14]
- wecB (LCG91_02285): UDP-N-acetylglucosamine 2-epimerase (non-hydrolysing) [K01791; EC 5.1.3.14]
- glnA (LCG91_07125): glutamine synthetase [K01915; EC 6.3.1.2]
- glnA (LCG91_07150): glutamine synthetase [K01915; EC 6.3.1.2]
- LCG91_14360: phosphate transport system substrate-binding protein [K02040]
- tadA (LCG91_10705): pilus assembly protein CpaF [K02283; EC 7.4.2.8]
- dnaA (LCG91_00005): chromosomal replication initiator protein [K02313]
- LCG91_07405: flagellin [K02406]
- csrA (LCG91_07670): carbon storage regulator [K03563]
- uraH (LCG91_15745): 5-hydroxyisourate hydrolase [K07127; EC 3.5.2.17]
- LCG91_15500: DUF4118 domain-containing protein [K07646; EC 2.7.13.3]
- LCG91_03290: cation:dicarboxylase symporter family transporter [K11103]
- LCG91_01765: low molecular weight phosphotyrosine protein phosphatase [K25307; EC 3.1.3.48]

Name of this pathway: Two-component system - Curtobacterium sp. TXMA1
KEGG pathway curt02020
Class: Environmental Information Processing > Signal transduction
